Model Exported from COBRA Toolbox (emilpaulitz/PCM): MetaCyc:UDP-alpha-D-glucose biosynthesis
Organism: an organism or community that the file does not name
6 reactions and 2 genes.

1. Phosphoglucomutase (PGM_h), EC 5.4.2.2
   beta-D-glucose 6-phosphate + 0.0395889 prot_G01456 -> Glucose 1-phosphate  (chloroplast)
   Genes: ATTanz_1_5G51580

2. Phosphoglucomutase (reversible) (PGM_h_REV), EC 5.4.2.2
   Glucose 1-phosphate + 0.116714 prot_G01456 -> beta-D-glucose 6-phosphate  (chloroplast)
   Genes: ATTanz_1_5G51580

3. alpha-D-glucose 1,6-phosphomutase (R08639), EC 5.4.2.2
   2 H+, proton + Glucose 1-phosphate + 0.116714 prot_G01456 -> D-Glucose 6-phosphate  (chloroplast)
   Genes: ATTanz_1_5G51580

4. alpha-D-glucose 1,6-phosphomutase (reversible) (R08639_REV), EC 5.4.2.2
   D-Glucose 6-phosphate + 0.0395889 prot_G01456 -> 2 H+, proton + Glucose 1-phosphate  (chloroplast)
   Genes: ATTanz_1_5G51580

5. UDPG pyrophosphorylase (UGPase_h), EC 2.7.7.9
   Uridine triphosphate + H+, proton + Glucose 1-phosphate + 0.0365048 prot_G00731 -> Diphosphate, Pyrophosphate + UDP-Glucose  (chloroplast)
   Genes: ATTanz_1_3G51620

6. UDPG pyrophosphorylase (reversible) (UGPase_h_REV), EC 2.7.7.9
   Diphosphate, Pyrophosphate + UDP-Glucose + 0.0365048 prot_G00731 -> Uridine triphosphate + H+, proton + Glucose 1-phosphate  (chloroplast)
   Genes: ATTanz_1_3G51620